Phospholipid Biosynthesis CL(14:0/18:1(9Z)/14:0/14:0) (SMP0655694)

Organism: Kingella oralis ATCC 51147
Category: Metabolite Pathway / Metabolic
Propagated by homology from SMP0001060

Description
Phospholipids are membrane components in E. coli. The major phospholipids of E. coli are phosphatidylethanolamine, phosphatidylglycerol, and cardiolipin. All phospholipids contain sn-glycerol-3-phosphate esterified with fatty acids at the sn-1 and sn-2 positions. The reaction starts from a glycerone phosphate (dihydroxyacetone phosphate) produced in glycolysis. The glycerone phosphate is transformed into an sn-glycerol 3-phosphate (glycerol 3 phosphate) by NADPH-driven glycerol-3-phosphate dehydrogenase. sn-Glycerol 3-phosphate is transformed to a 1-acyl-sn-glycerol 3-phosphate (lysophosphatidic acid). This can be achieved by an sn-glycerol-3-phosphate acyltransferase that interacts either with a long-chain acyl-CoA or with an acyl-[acp]. The 1-acyl-sn-glycerol 3-phosphate is transformed into a 1,2-diacyl-sn-glycerol 3-phosphate (phosphatidic acid) through a 1-acylglycerol-3-phosphate O-acyltransferase. This compound is then converted into a CPD-diacylglycerol through a CTP phosphatidate cytididyltransferase. CPD-diacylglycerol can be transformed either into an L-1-phosphatidylserine or an L-1-phosphatidylglycerol-phosphate through a phosphatidylserine synthase or a phosphatidylglycerophosphate synthase, respectively. The L-1-phosphatidylserine transforms into L-1-phosphatidylethanolamine through a phosphatidylserine decarboxylase. On the other hand, L-1-phosphatidylglycerol-phosphate gets transformed into an L-1-phosphatidyl-glycerol through a phosphatidylglycerophosphatase. These 2 products combine to produce a cardiolipin and an ethanolamine. The L-1 phosphatidyl-glycerol can also interact with cardiolipin synthase resulting in a glycerol and a cardiolipin.